bin_2_unicycler (gzampieri/coco_paper): Folate Metabolism
Organism: an organism or community that the file does not name
12 reactions and 15 genes.
The model file names no subsystems; reactions are grouped by the subsystem or pathway that their identifiers have in BiGG, VMH, KEGG or MetaCyc, so a group may be only a fragment of its pathway.

1. Glycolaldehyde dehydrogenase (GCALDD), EC 1.2.1.21
   Glycolaldehyde + H2O + NAD+ → Glycolate + 2 H+ + NADH  (cytosol)

2. Glycine Cleavage System (GLYCL), EC 2.1.2.10
   Glycine + NAD+ + 5,6,7,8-Tetrahydrofolate → CO2 + 5,10-Methylenetetrahydrofolate + NADH + Ammonium  (cytosol)
   Genes: bin_2_unicycler__15_41 or (bin_2_unicycler__15_41 and bin_2_unicycler__26_30) or (bin_2_unicycler__26_29 and bin_2_unicycler__4_191) or (bin_2_unicycler__15_41 and bin_2_unicycler__26_26 and bin_2_unicycler__26_28) or (bin_2_unicycler__26_29 and bin_2_unicycler__26_30 and bin_2_unicycler__4_191)

3. Methylenetetrahydrofolate dehydrogenase (NADP) (MTHFD), EC 1.5.1.5
   5,10-Methylenetetrahydrofolate + NADP+ ⇌ 5,10-Methenyltetrahydrofolate + NADPH  (cytosol)
   Genes: bin_2_unicycler__6_112

4. Methenyltetrahydrofolate cyclohydrolase (MTHFC), EC 3.5.4.9
   H2O + 5,10-Methenyltetrahydrofolate ⇌ 10-Formyltetrahydrofolate + H+  (cytosol)
   Genes: bin_2_unicycler__6_112

5. Tetrahydrofolate aminomethyltransferase (THFAT), EC 2.1.2.10
   H2O + 5,10-Methenyltetrahydrofolate → 5-Formyltetrahydrofolate + H+  (cytosol)
   Genes: bin_2_unicycler__3_191

6. Aminomethyltransferase (FOMETRi), EC 2.1.2.10
   5-Formyltetrahydrofolate + H+ → H2O + 5,10-Methenyltetrahydrofolate  (cytosol)
   Genes: bin_2_unicycler__11_6 or bin_2_unicycler__3_101

7. 5 formethyltetrahydrofolate cyclo ligase (FTHFCL), EC 6.3.3.2
   5-Formyltetrahydrofolate + ATP → ADP + 5,10-Methenyltetrahydrofolate + Phosphate  (cytosol)
   Genes: bin_2_unicycler__3_101

8. 5 10 methylenetetrahydrofolatereductase  NADPH (MTHFR3), EC 1.5.1.20
   2 H+ + 5,10-Methylenetetrahydrofolate + NADPH → 5-Methyltetrahydrofolate + NADP+  (cytosol)
   Genes: bin_2_unicycler__16_61

9. 2-amino-4-hydroxy-6-hydroxymethyldihydropteridine diphosphokinase (HPPK)
   ATP + 2 Amino 4 hydroxy 6 hydroxymethyl 7 8 dihydropteridine → AMP + H+ + 2 Amino 4 hydroxy 6 hydroxymethyl 7 8 dihydropteridine diphosphate C7H8N5O8P2  (cytosol)
   Genes: bin_2_unicycler__2_206 or bin_2_unicycler__34_11

10. Dihydropteroate synthase (FOLD3), EC 2.5.1.15
   4-Aminobenzoate + 2 Amino 4 hydroxy 6 hydroxymethyl 7 8 dihydropteridine diphosphate C7H8N5O8P2 → Dihydropteroate + Diphosphate  (cytosol)
   Genes: bin_2_unicycler__5_79

11. Dihydrofolate reductase (DHFOR2)
   7,8-Dihydrofolate + NADP+ ⇌ NADPH + Folate  (cytosol)
   Genes: bin_2_unicycler__26_15

12. Folate reductase (FOLR2), EC 1.5.1.3
   NADPH + Folate → 7,8-Dihydrofolate + NADP+  (cytosol)